AGORA2 Mogibacterium sp CM50: Citric acid cycle
Organism: Mogibacterium sp CM50
9 reactions and 12 genes.
Reactions are grouped by the subsystem they have in other AGORA2 strains.

1. aconitase (half-reaction A, Citrate hydro-lyase) (ACONTa), EC 4.2.1.3
   Citrate <-> cis-Aconitate + H2O  (cytoplasm)
   Genes: HMPREF1152_RS01415 and unknown gene
   MetaNetX MNXR443

2. aconitase (half-reaction B, Isocitrate hydro-lyase) (ACONTb), EC 4.2.1.3
   cis-Aconitate + H2O <-> Isocitrate  (cytoplasm)
   Genes: unknown gene and HMPREF1152_RS01415
   MetaNetX MNXR30609

3. isocitrate dehydrogenase NAD (ICDHx), EC 1.1.1.41
   Isocitrate + NAD+ <-> 2-Oxoglutarate + CO2 + NADH  (cytoplasm)
   Genes: HMPREF1152_RS01410
   MetaNetX MNXR31728

4. 2-oxoglutarate synthase (rev) (OOR2r), EC 1.2.7.3
   CO2 + Reduced ferredoxin + Succinyl-CoA <-> 2-Oxoglutarate + CoA + Oxidized ferredoxin + H+  (cytoplasm)
   Genes: HMPREF1152_RS06040 or HMPREF1152_RS06475 or HMPREF1152_RS06050 or HMPREF1152_RS06465 or HMPREF1152_RS07010 or HMPREF1152_RS07015 or HMPREF1152_RS06470 or HMPREF1152_RS06045
   MetaNetX MNXR84838

5. fumarate reductase (FRD2), EC 1.3.99.1
   Fumarate + Menaquinol 8 -> Menaquinone 8 + Succinate  (cytoplasm)
   MetaNetX MNXR26704

6. fumarate reductase (FRD3), EC 1.3.99.1
   2-Demethylmenaquinol 8 + Fumarate -> 2-Demethylmenaquinone 8 + Succinate  (cytoplasm)
   MetaNetX MNXR69006

7. fumarate reductase (FRD7), EC 1.3.99.1
   Fumarate + Ubiquinol-8 -> Ubiquinone-8 + Succinate  (cytoplasm)

8. Fumarase (FUM), EC 4.2.1.2
   Fumarate + H2O <-> L-malate  (cytoplasm)
   Genes: HMPREF1152_RS01125
   Rhea 12463; KEGG R01082; MetaNetX MNXR99705

9. phosphoenolpyruvate carboxykinase (PPCKr), EC 4.1.1.49
   ATP + Oxaloacetate <-> ADP + CO2 + Phosphoenolpyruvate  (cytoplasm)
   Genes: HMPREF1152_RS05135
   MetaNetX MNXR4383